SRR9275538.asm1 (Gibbons-Lab/2021_microbiome_course_data): Lipid Metabolism
Organism: an organism or community that the file does not name
7 reactions and 3 genes.
The model file names no subsystems; reactions are grouped by the subsystem or pathway that their identifiers have in BiGG, VMH, KEGG or MetaCyc, so a group may be only a fragment of its pathway.

reaction | equation | compartment | EC | gene rule | PMID
Transport by Glut-5 Transporter into Extracellular Space | D-Glucarate [extracellular space] ⇌ D-Glucarate [cytosol] | several | - | - | -
Glycerate kinase | ATP + (R)-Glycerate → 3-Phospho-D-glycerate + ADP + H+ | cytosol | - | k141_33_56 | -
Glycerophosphodiester phosphodiesterase (Glycerophosphocholine) | Sn-Glycero-3-phosphocholine + H2O → Choline + Glycerol 3-phosphate + H+ | extracellular space | - | k141_12_40 | -
Glycerophosphodiester phosphodiesterase (Glycerophosphoethanolamine) | Glycerophosphoglycerol + H2O → Glycerol 3-phosphate + Glycerol + H+ | extracellular space | - | k141_12_40 | -
Glycerophosphodiester phosphodiesterase (Glycerophosphoserine) | Glycerophosphoserine + H2O → Glycerol 3-phosphate + H+ + L-Serine | extracellular space | - | k141_12_40 | -
Glycerophosphodiester phosphodiesterase (Glycerophosphoglycerol) | Glycerophosphoglycerol [extracellular space] + H2O [cytosol] → Glycerol 3-phosphate [cytosol] + Glycerol [cytosol] + H+ [cytosol] | several | - | k141_12_40 | -
NAD diphosphatase, peroxisomal | H2O + NAD+ ⇌ AMP + NMN + 2 H+ | cytosol | - | k141_27_33 | -

Genes: k141_33_56, k141_12_40, k141_27_33